Fructose and mannose metabolism in Clostridium botulinum A2 str. Kyoto
Subsystem of 536232.3 (emmamglass/PATHGENN), a genome-scale metabolic model of Clostridium botulinum A2 str. Kyoto. It holds 14 reactions and 28 genes.
The model file names no subsystems; reactions are grouped by the subsystem or pathway that their identifiers have in BiGG, VMH, KEGG or MetaCyc, so a group may be only a fragment of its pathway.
The model names genes by KEGG entries, such as lpq:AF91_15385. These are probably homologs, not this organism's own genes.

1. Protein-N(pai)-phosphohistidine:sugar N(pai)-phosphotransferase (rxn15351_c), EC 2.7.1.69
   beta-D-Mannose + Protein N-pros-phosphohistidine ⇌ D-mannose-6-phosphate + Protein histidine  (cytosol)
   Genes: lpq:AF91_15385 or cbk:CLL_A1373 or cby:CLM_3216 or cby:CLM_3215 or cbj:H04402_02927 or lzh:D1B17_12095

2. D-mannose-6-phosphate aldose-ketose-isomerase (rxn32684_c), EC 5.3.1.8
   D-mannose-6-phosphate ⇌ 6-O-phosphonato-beta-D-fructofuranose  (cytosol)
   Genes: cby:CLM_0483

3. Protein-N(pai)-phosphohistidine:sugar N(pai)-phosphotransferase (rxn06348_c), EC 2.7.1.69
   D-Fructose + Protein N-pros-phosphohistidine ⇌ D-fructose-1-phosphate + Protein histidine  (cytosol)
   Genes: cby:CLM_2208 or vbs:EGM51_02245 or cac:CA_C0233 or awo:Awo_c03340

4. D-Fructose 1-phosphate D-glyceraldehyde-3-phosphate-lyase (rxn38459_c), EC 4.1.2.13
   D-fructose-1-phosphate ⇌ D-Glyceraldehyde + Glycerone-phosphate  (cytosol)
   Genes: cba:CLB_0234

5. L-Fuculose-1-Phosphate Lactaldehyde-Lyase (rxn31851_c), EC 4.1.2.17
   L-Fuculose1-phosphate ⇌ L-Lactaldehyde + Glycerone-phosphate  (cytosol)
   Genes: cby:CLM_1429

6. ATP:D-glyceraldehyde 3-phosphotransferase (rxn00780_c), EC 2.7.1.28
   ATP + D-Glyceraldehyde ⇌ ADP + H+ + Glyceraldehyde3-phosphate  (cytosol)
   Genes: cby:CLM_1131

7. Fructose-1-Phosphate Kinase (rxn30019_c), EC 2.7.1.56
   ATP + D-fructose-1-phosphate ⇌ ADP + H+ + D-fructose-1,6-bisphosphate  (cytosol)
   Genes: cby:CLM_1923

8. Protein-N(pai)-phosphohistidine:sugar N(pai)-phosphotransferase (rxn06983_c), EC 2.7.1.69
   Sorbitol + Protein N-pros-phosphohistidine ⇌ D-mannitol-1-phosphate + Protein histidine  (cytosol)
   Genes: cbo:CBO3416 or cby:CLM_3880 or cby:CLM_3881

9. D-sorbitol-6-phosphate:NAD 2-oxidoreductase (rxn15656_c), EC 1.1.1.140
   D-mannitol-1-phosphate + NAD ⇌ NADH + H+ + D-fructose-6-phosphate  (cytosol)
   Genes: cby:CLM_3879

10. Protein-N(pai)-phosphohistidine:sugar N(pai)-phosphotransferase (rxn06224_c), EC 2.7.1.69
   D-Mannitol + Protein N-pros-phosphohistidine ⇌ 1-O-phosphonato-D-mannitol + Protein histidine  (cytosol)
   Genes: dat:HRM2_08670

11. D-Glucitol:NAD+ 2-oxidoreductase (rxn00634_c), EC 1.1.1.124, 1.1.1.138, 1.1.1.14
   Sorbitol + NAD ⇌ NADH + H+ + D-Fructose  (cytosol)
   Genes: cbb:CLD_2493 or cby:CLM_3884

12. beta-D-Fructan fructohydrolase (rxn15088_c), EC 3.2.1.80
   Levan + H2O ⇌ D-Fructose  (cytosol)
   Genes: grc:GI584_19130

13. D-Allose-6-Phosphate Aldose-Ketose-Isomerase (rxn08113_c), EC 5.3.1.-
   D-Allose 6-phosphate ⇌ Allulose 6-phosphate  (cytosol)
   Genes: cby:CLM_0187 or twi:Thewi_0157 or pcay:FRD00_24375 or tte:TTE0146

14. Mannose-1-Phosphate Guanylyltransferase (rxn33633_c), EC 2.7.7.13
   D-Mannose1-phosphate + GTP → GDP-mannose + PPi  (cytosol)
   Genes: cby:CLM_0145